One subsystem of AGORA2 Staphylococcus aureus M1257, a genome-scale metabolic model of Staphylococcus aureus M1257, version 2.01: 74 reactions and 32 genes.

1. CDP-glycerol polyglycerophosphate glycerophosphotransferase
   N-Acetyl-beta-D-mannosaminyl-1,4-N-acetyl-D- glucosaminyldiphosphoundecaprenol + 45 CDPglycerol ⇌ 45 CMP + 45 H+ + Prenol-45n teichoic acid  (cytosol)
   Genes: U7I_RS06815 and unknown gene
   MetaNetX MNXR28650

2. D-alanine-polyphosphoribitol ligase
   45 D-alanine + 45 ATP + Prenol-45n teichoic acid → 45 AMP + 45 H2O + 45 Diphosphate + Prenol-45n teichoic acid-alanine substituted  (cytosol)
   Genes: U7I_RS08160 and U7I_RS08175 and U7I_RS08170 and U7I_RS08165
   MetaNetX MNXR28649

3. Teichoic acid D-alanine substituted export
   Peptidoglycan polymer (n-1 subunits) + Prenol-45n teichoic acid-alanine substituted ⇌ glycerol teichoic acid (n=45), linked, D-ala substituted + Undecaprenyl phosphate  (cytosol)
   Genes: (U7I_RS12970 or U7I_RS06800) and (U7I_RS12965 or U7I_RS06805)
   MetaNetX MNXR28654

4. UDP-N-acetylglucosamine:undecaprenylphosphate N-acetylglucosamine -1-phosphate transferase, EC 2.7.8.33
   UDP-N-acetyl-alpha-D-glucosamine(2-) + Undecaprenyl phosphate → UMP + Undecaprenyl diphospho N-acetyl-glucosamine  (cytosol)
   Genes: U7I_RS07350
   MetaNetX MNXR81467

5. Minor teichoic acid synthesis (n=30)
   H2O + 30 UDP-N-acetyl-D-galactosamine(2-) + 30 UDPglucose ⇌ minor teichoic acid (acetylgalactosamine glucose phosphate, n=30) + 30 UDP + 30 UMP  (cytosol)
   MetaNetX MNXR84311

6. teichuronic acid n=45 unlinked GalNAc-GlcA repeated
   45 UDP-N-acetyl-D-galactosamine(2-) + 45 UDP-D-glucuronate ⇌ 45 H+ + teichuronic acid (GlcA + GalNac, 45 repeating unit) + 45 UDP + 45 UMP  (cytosol)
   Genes: unknown genes and U7I_RS04365 and unknown genes
   MetaNetX MNXR67395

7. phospho-N-acetylmuramoyl-pentapeptide-transferase (gamma-glutamate), EC 2.7.8.13
   UDP-N-acetylmuramoyl-L-alanyl-gamma-D-glutamyl-L-lysyl-D-alanyl-D-alanine + Undecaprenyl phosphate → Undecaprenyl-diphospho-N-acetylmuramoyl-L-alanyl-gamma-D-glutamyl-L-lysyl-D-alanyl-D-alanine + UMP  (cytosol)
   Genes: U7I_RS09395
   MetaNetX MNXR55822

8. UDP-N-acetylglucosamine-N-acetylmuramyl-(pentapeptide)pyrophosphoryl-undecaprenol N-acetylglucosamine transferase, EC 2.4.1.227
   Undecaprenyl-diphospho-N-acetylmuramoyl-L-alanyl-gamma-D-glutamyl-L-lysyl-D-alanyl-D-alanine + UDP-N-acetyl-alpha-D-glucosamine(2-) → H+ + Undecaprenyl-diphospho-N-acetylmuramoyl-(N-acetylglucosamine)-L-alanyl-gamma-D-glutamyl-L-lysyl-D-alanyl-D-alanine + UDP  (cytosol)
   Genes: U7I_RS10565
   MetaNetX MNXR55984

9. glutamine synthetase (uaaGgla), EC 6.3.1.2
   ATP + Ammonium + Undecaprenyl-diphospho-N-acetylmuramoyl-(N-acetylglucosamine)-L-alanyl-gamma-D-glutamyl-L-lysyl-D-alanyl-D-alanine → ADP + H+ + phosphate + Undecaprenyl-diphospho-N-acetylmuramoyl-(N-acetylglucosamine)-L-alanyl-D-isoglutaminyl-L-lysyl-D-alanyl-D-alanine  (cytosol)
   Genes: U7I_RS10025
   MetaNetX MNXR83020

10. phospho-N-acetylmuramoyl-pentapeptide-transferase (meso-2,6-diaminopimelate), EC 2.7.8.13
   Undecaprenyl phosphate + UDP-N-acetylmuramoyl-L-alanyl-D-glutamyl-meso-2,6-diaminopimeloyl-D-alanyl-D-alanine → Undecaprenyl-diphospho-N-acetylmuramoyl-L-alanyl-D-glutamyl-meso-2,6-diaminopimeloyl-D-alanyl-D-alanine + UMP  (cytosol)
   Genes: U7I_RS09395
   MetaNetX MNXR4101

11. UDP-N-acetylglucosamine-N-acetylmuramyl-(pentapeptide)pyrophosphoryl-undecaprenol N-acetylglucosamine transferase, EC 2.4.1.227
   UDP-N-acetyl-alpha-D-glucosamine(2-) + Undecaprenyl-diphospho-N-acetylmuramoyl-L-alanyl-D-glutamyl-meso-2,6-diaminopimeloyl-D-alanyl-D-alanine → H+ + Undecaprenyl-diphospho-N-acetylmuramoyl-(N-acetylglucosamine)-L-ala-D-glu-meso-2,6-diaminopimeloyl-D-ala-D-ala + UDP  (cytosol)
   Genes: U7I_RS10565
   MetaNetX MNXR55985

12. glutamine synthetase (uaagmda), EC 6.3.1.2
   ATP + Ammonium + Undecaprenyl-diphospho-N-acetylmuramoyl-(N-acetylglucosamine)-L-ala-D-glu-meso-2,6-diaminopimeloyl-D-ala-D-ala → ADP + H+ + phosphate + Undecaprenyl-diphospho-N-acetylmuramoyl-(N-acetylglucosamine)-L-alanyl-D-glutaminyl-meso-2,6-diaminopimeloyl-D-alanyl-D-alanine  (cytosol)
   Genes: U7I_RS10025
   MetaNetX MNXR83021

13. Peptidoglycan subunit synthesis
   Peptidoglycan polymer (n-1 subunits) + H+ + Undecaprenyl-diphospho-N-acetylmuramoyl-(N-acetylglucosamine)-L-ala-D-glu-meso-2,6-diaminopimeloyl-D-ala-D-ala → Peptidoglycan polymer (n subunits) + CO2 + Undecaprenyl diphosphate  (cytosol)
   Genes: U7I_RS10710 or U7I_RS12100
   MetaNetX MNXR67415

14. undecaprenyl-diphosphatase, EC 3.6.1.27
   H2O + Undecaprenyl diphosphate → H+ + phosphate + Undecaprenyl phosphate  (cytosol)
   Genes: U7I_RS07035
   MetaNetX MNXR55989

15. Teichoic acid glucose substituted export
   Peptidoglycan polymer (n-1 subunits) + Prenol-45n teichoic acid-glucose substituted ⇌ glycerol teichoic acid (n=45), linked, glucose substituted + Undecaprenyl phosphate  (cytosol)
   Genes: (U7I_RS06805 or U7I_RS12965) and (U7I_RS12970 or U7I_RS06800)
   MetaNetX MNXR28653

16. Teichoic acid unsubstituted export
   Peptidoglycan polymer (n-1 subunits) + Prenol-45n teichoic acid ⇌ glycerol teichoic acid (n=45), linked, unsubstituted + Undecaprenyl phosphate  (cytosol)
   Genes: (U7I_RS12965 or U7I_RS06805) and (U7I_RS12970 or U7I_RS06800)
   MetaNetX MNXR28652

17. Polyglycerol-phosphate alpha-glucosyltransferase
   Prenol-45n teichoic acid + 45 UDPglucose ⇌ 45 H+ + Prenol-45n teichoic acid-glucose substituted + 45 UDP  (cytosol)
   Genes: U7I_RS06445 or U7I_RS17620 or U7I_RS06450
   MetaNetX MNXR80491

18. glucosamine-1-phosphate N-acetyltransferase, EC 2.3.1.157
   Acetyl-CoA + D-Glucosamine 1-phosphate → N-Acetyl-D-glucosamine 1-phosphate + CoA + H+  (cytosol)
   Genes: 1158482.3.418_5_4.peg
   MetaNetX MNXR2417

19. glutamine synthetase (uaaAgld), EC 6.3.1.2
   ATP + Ammonium + Undecaprenyl-diphospho-N-acetylmuramoyl-(N-acetylglucosamine)-L-alanyl-D-glutamyl-L-lysyl-D-alanyl-D-alanine → ADP + H+ + phosphate + Undecaprenyl-diphospho-N-acetylmuramoyl-(N-acetylglucosamine)-L-alanyl-D-glutaminyl-L-lysyl-D-alanyl-D-alanine  (cytosol)
   Genes: U7I_RS10025
   MetaNetX MNXR83019

20. Hexadecanoyl(palmitoyl)-glycerol-3-phosphate O-acyltransferase
   Glycerol 3-phosphate + fa6coa,Iso-C16:0 CoA Isohexadecanoyl-CoA ⇌ 1-hexadecanoyl-sn-glycerol 3-phosphate + CoA  (cytosol)
   Genes: U7I_RS09625 and U7I_RS10250
   MetaNetX MNXR80496

21. isoheptadecanoyl-UDP-glucosyltransferase (monoglucosyl)
   1,2-Diisoheptadecanoyl-sn-glycerol + UDPglucose ⇌ H+ + Monoglucosyl-1,2 diisoheptadecanoylglycerol + UDP  (cytosol)
   Genes: U7I_RS08575
   MetaNetX MNXR80528

22. isoheptadecanoyl-UDP-glucosyltransferase (diglucosyl)
   Monoglucosyl-1,2 diisoheptadecanoylglycerol + UDPglucose ⇌ Diglucosyl-1,2 diisoheptadecanoylglycerol + H+ + UDP  (cytosol)
   Genes: U7I_RS08575
   MetaNetX MNXR80519

23. isoheptadecanoyl-lipoteichoic acid synthesis (n=24), linked, unsubstituted, EC 2.7.8.12
   24 CDPglycerol + Diglucosyl-1,2 diisoheptadecanoylglycerol ⇌ 24 CMP + 24 H+ + Isoheptadecanoyllipoteichoic acid (n=24), linked, unsubstituted  (cytosol)
   MetaNetX MNXR28749

24. Isoheptadecanoyl-lipoteichoic acid synthesis n=24 linked glucose substituted
   Isoheptadecanoyllipoteichoic acid (n=24), linked, unsubstituted + 24 UDPglucose ⇌ 24 H+ + Isoheptadecanoyllipoteichoic acid (n=24), linked, glucose substituted + 24 UDP  (cytosol)
   Genes: U7I_RS17620 or U7I_RS06445 or U7I_RS06450
   MetaNetX MNXR80537

25. Isoheptadecanoyl-lipoteichoic acid synthesis n=24 unlinked D-alanine substituted
   24 D-alanine + 24 ATP + Isoheptadecanoyllipoteichoic acid (n=24), linked, unsubstituted → 24 AMP + 24 H2O + Isoheptadecanoyllipoteichoic acid (n=24), linked, D-alanine substituted + 24 Diphosphate  (cytosol)
   Genes: U7I_RS08175
   MetaNetX MNXR28776

26. isoheptadecanoyl-lipoteichoic acid synthesis (n=24), linked, N-acetylglucosamine substituted, EC 2.7.8.-
   Isoheptadecanoyllipoteichoic acid (n=24), linked, unsubstituted + 24 UDP-N-acetyl-alpha-D-glucosamine(2-) ⇌ 24 H+ + Isoheptadecanoyllipoteichoic acid (n=24), linked, N-acetyl-D-glucosamine + 24 UDP  (cytosol)
   Genes: U7I_RS07350
   MetaNetX MNXR67457

27. isopentadecanoyl-UDP-glucosyltransferase (monoglucosyl)
   1,2-Diisopentadecanoyl-sn-glycerol + UDPglucose ⇌ H+ + Monoglucosyl-1,2 diisopentadecanoylglycerol + UDP  (cytosol)
   Genes: U7I_RS08575
   MetaNetX MNXR80531

28. isopentadecanoyl-UDP-glucosyltransferase (diglucosyl)
   Monoglucosyl-1,2 diisopentadecanoylglycerol + UDPglucose ⇌ Diglucosyl-1,2 diisopentadecanoylglycerol + H+ + UDP  (cytosol)
   Genes: U7I_RS08575
   MetaNetX MNXR80522

29. isotetradecanoyl-UDP-glucosyltransferase (monoglucosyl)
   1,2-Diisotetradecanoyl-sn-glycerol + UDPglucose ⇌ H+ + Monoglucosyl-1,2 diisotetradecanoylglycerol + UDP  (cytosol)
   Genes: U7I_RS08575
   MetaNetX MNXR80530

30. isotetradecanoyl-UDP-glucosyltransferase (diglucosyl)
   Monoglucosyl-1,2 diisotetradecanoylglycerol + UDPglucose ⇌ Diglucosyl-1,2 diisotetradecanoylglycerol + H+ + UDP  (cytosol)
   Genes: U7I_RS08575
   MetaNetX MNXR80521

31. isohexadecanoyl-UDP-glucosyltransferase (monoglucosyl)
   1,2-Diisohexadecanoyl-sn-glycerol + UDPglucose ⇌ H+ + Monoglucosyl-1,2 diisohexadecanoylglycerol + UDP  (cytosol)
   Genes: U7I_RS08575
   MetaNetX MNXR80533

32. isohexadecanoyl-UDP-glucosyltransferase (diglucosyl)
   Monoglucosyl-1,2 diisohexadecanoylglycerol + UDPglucose ⇌ Diglucosyl-1,2 diisohexadecanoylglycerol + H+ + UDP  (cytosol)
   Genes: U7I_RS08575
   MetaNetX MNXR80524

33. Myristoyl-UDP-glucosyltransferase monoglucosyl
   1,2-Diacyl-sn-glycerol (ditetradecanoyl, n-C14:0) + UDPglucose ⇌ H+ + Monoglucosyl-1,2 dimyristoylglycerol + UDP  (cytosol)
   Genes: U7I_RS08575
   MetaNetX MNXR80526

34. Myristoyl-UDP-glucosyltransferase diglucosyl
   Monoglucosyl-1,2 dimyristoylglycerol + UDPglucose ⇌ Diglucosyl-1,2 dimyristoylglycerol + H+ + UDP  (cytosol)
   Genes: U7I_RS08575
   MetaNetX MNXR80517

35. phosphoglucosamine mutase, EC 5.4.2.10
   D-Glucosamine 1-phosphate ⇌ D-Glucosamine 6-phosphate  (cytosol)
   Genes: 1158482.3.2030_3.peg or 1158482.3.2357_3.peg
   MetaNetX MNXR4183

36. Palmitoyl-UDP-glucosyltransferase monoglucosyl
   1,2-Diacyl-sn-glycerol (dihexadecanoyl, n-C16:0) + UDPglucose ⇌ H+ + Monoglucosyl-1,2 dipalmitoylglycerol + UDP  (cytosol)
   Genes: U7I_RS08575
   MetaNetX MNXR80525

37. Palmitoyl-UDP-glucosyltransferase diglucosyl
   Monoglucosyl-1,2 dipalmitoylglycerol + UDPglucose ⇌ Diglucosyl-1,2 dipalmitoylglycerol + H+ + UDP  (cytosol)
   Genes: U7I_RS08575
   MetaNetX MNXR80516

38. Stearoyl-glycerol-3-phosphate O-acyltransferase
   Glycerol 3-phosphate + Stearoyl-CoA (n-C18:0CoA) → 1-octadecanoyl-sn-glycerol 3-phosphate + CoA  (cytosol)
   Genes: U7I_RS10250 and U7I_RS09625
   MetaNetX MNXR92341

39. Stearoyl-UDP-glucosyltransferase monoglucosyl
   1,2-Diacyl-sn-glycerol (dioctadecanoyl, n-C18:0) + UDPglucose → H+ + Monoglucosyl-1,2 distearoylglycerol + UDP  (cytosol)
   Genes: U7I_RS08575
   MetaNetX MNXR94335

40. Stearoyl-UDP-glucosyltransferase diglucosyl
   Monoglucosyl-1,2 distearoylglycerol + UDPglucose → Diglucosyl-1,2 distearoylglycerol + H+ + UDP  (cytosol)
   Genes: U7I_RS08575
   MetaNetX MNXR80518

41. stearoyl-lipoteichoic acid synthesis (n=24), linked, unsubstituted, EC 2.7.8.12
   24 CDPglycerol + Diglucosyl-1,2 distearoylglycerol ⇌ 24 CMP + 24 H+ + Stearoyllipoteichoic acid (n=24), linked, unsubstituted  (cytosol)
   MetaNetX MNXR28748

42. Stearoyl-lipoteichoic acsd synthesis n=24 linked glucose substituted
   Stearoyllipoteichoic acid (n=24), linked, unsubstituted + 24 UDPglucose ⇌ 24 H+ + Stearoyllipoteichoic acid (n=24), linked, glucose substituted + 24 UDP  (cytosol)
   Genes: U7I_RS06450 or U7I_RS06445 or U7I_RS17620
   MetaNetX MNXR80536

43. Stearoyl-lipoteichoic acid synthesis n=24 unlinked D-alanine substituted
   24 D-alanine + 24 ATP + Stearoyllipoteichoic acid (n=24), linked, unsubstituted → 24 AMP + 24 H2O + 24 Diphosphate + Stearoyllipoteichoic acid (n=24), linked, D-alanine substituted  (cytosol)
   Genes: U7I_RS08175
   MetaNetX MNXR28775

44. stearoyl-lipoteichoic acid synthesis (n=24), linked, N-acetylglucosamine substituted, EC 2.7.8.-
   Stearoyllipoteichoic acid (n=24), linked, unsubstituted + 24 UDP-N-acetyl-alpha-D-glucosamine(2-) ⇌ 24 H+ + Stearoyllipoteichoic acid (n=24), linked, N-acetyl-D-glucosamine + 24 UDP  (cytosol)
   Genes: U7I_RS07350
   MetaNetX MNXR67456

45. Tetradecanoyl-CoA(myristoyl)-glycerol-3-phosphate O-acyltransferase
   Glycerol 3-phosphate + Tetradecanoyl-CoA (n-C14:0CoA) ⇌ 1-tetradecanoyl-sn-glycerol 3-phosphate + CoA  (cytosol)
   Genes: U7I_RS09625 and U7I_RS10250
   MetaNetX MNXR28660

46. anteisoheptadecanoyl-lipoteichoic acid synthesis (n=24), linked, unsubstituted, EC 2.7.8.12
   24 CDPglycerol + Diglucosyl-1,2 dianteisoheptadecanoylglycerol ⇌ Anteisoheptadecanoyllipoteichoic acid (n=24), linked, unsubstituted + 24 CMP + 24 H+  (cytosol)
   MetaNetX MNXR28750

47. Anteisoheptadecanoyl-lipoteichoic acid synthesis n=24 linked glucose substituted
   Anteisoheptadecanoyllipoteichoic acid (n=24), linked, unsubstituted + 24 UDPglucose ⇌ Anteisoheptadecanoyllipoteichoic acid (n=24), linked, glucose substituted + 24 H+ + 24 UDP  (cytosol)
   Genes: U7I_RS06450 or U7I_RS17620 or U7I_RS06445
   MetaNetX MNXR80538

48. Anteisoheptadecanoyl-lipoteichoic acid synthesis n=24 unlinked D-alanine substituted
   Anteisoheptadecanoyllipoteichoic acid (n=24), linked, unsubstituted + 24 D-alanine + 24 ATP → Anteisoheptadecanoyllipoteichoic acid (n=24), linked, D-alanine substituted + 24 AMP + 24 H2O + 24 Diphosphate  (cytosol)
   Genes: U7I_RS08175
   MetaNetX MNXR28777

49. anteisoheptadecanoyl-lipoteichoic acid synthesis (n=24), linked, N-acetylglucosamine substituted, EC 2.7.8.-
   Anteisoheptadecanoyllipoteichoic acid (n=24), linked, unsubstituted + 24 UDP-N-acetyl-alpha-D-glucosamine(2-) ⇌ Anteisoheptadecanoyllipoteichoic acid (n=24), linked, N-acetyl-D-glucosamine + 24 H+ + 24 UDP  (cytosol)
   Genes: U7I_RS07350
   MetaNetX MNXR67458

50. Myristoyl-lipoteichoic acid synthesis n=24 linked glucose substituted
   Myristoyllipoteichoic acid (n=24), linked, unsubstituted + 24 UDPglucose ⇌ 24 H+ + Myristoyllipoteichoic acid (n=24), linked, glucose substituted + 24 UDP  (cytosol)
   Genes: U7I_RS06445 or U7I_RS17620 or U7I_RS06450
   MetaNetX MNXR80535

51. Palmitoyl-lipoteichoic acid synthesis n=24 linked glucose substituted
   Palmitoyllipoteichoic acid (n=24), linked, unsubstituted + 24 UDPglucose ⇌ 24 H+ + Palmitoyllipoteichoic acid (n=24), linked, glucose substituted + 24 UDP  (cytosol)
   Genes: U7I_RS06450 or U7I_RS06445 or U7I_RS17620
   MetaNetX MNXR80534

52. Anteisopentadecanoyl-lipoteichoic acid synthesis n=24 linked glucose substituted
   Anteisopentadecanoyllipoteichoic acid (n=24), linked, unsubstituted + 24 UDPglucose ⇌ Anteisopentadecanoyllipoteichoic acid (n=24), linked, glucose substituted + 24 H+ + 24 UDP  (cytosol)
   Genes: U7I_RS06450 or U7I_RS06445 or U7I_RS17620
   MetaNetX MNXR80541

53. Isotetradecanoyl-lipoteichoic acid synthesis n=24 linked glucose substituted
   Isotetradecanoyllipoteichoic acid (n=24), linked, unsubstituted + 24 UDPglucose ⇌ 24 H+ + Isotetradecanoyllipoteichoic acid (n=24), linked, glucose substituted + 24 UDP  (cytosol)
   Genes: U7I_RS06445 or U7I_RS17620 or U7I_RS06450
   MetaNetX MNXR80539

54. Isopentadecanoyl-lipoteichoic acid synthesis n=24 linked glucose substituted
   Isopentadecanoyllipoteichoic acid (n=24), linked, unsubstituted + 24 UDPglucose ⇌ 24 H+ + Isopentadecanoyllipoteichoic acid (n=24), linked, glucose substituted + 24 UDP  (cytosol)
   Genes: U7I_RS06450 or U7I_RS06445 or U7I_RS17620
   MetaNetX MNXR80540

55. Isohexadecanoyl-lipoteichoic acid synthesis n=24 linked glucose substituted
   Isohexadecanoyllipoteichoic acid (n=24), linked, unsubstituted + 24 UDPglucose ⇌ 24 H+ + Isohexadecanoyllipoteichoic acid (n=24), linked, glucose substituted + 24 UDP  (cytosol)
   Genes: U7I_RS06450 or U7I_RS17620 or U7I_RS06445
   MetaNetX MNXR80542

56. Myristoyl-lipoteichoic acid synthesis n=24 unlinked D-alanine substituted
   24 D-alanine + 24 ATP + Myristoyllipoteichoic acid (n=24), linked, unsubstituted → 24 AMP + 24 H2O + Myristoyllipoteichoic acid (n=24), linked, D-alanine substituted + 24 Diphosphate  (cytosol)
   Genes: U7I_RS08175
   MetaNetX MNXR94336

57. Palmitoyl-lipoteichoic acid synthesis n=24 unlinked D-alanine substituted
   24 D-alanine + 24 ATP + Palmitoyllipoteichoic acid (n=24), linked, unsubstituted → 24 AMP + 24 H2O + Palmitoyllipoteichoic acid (n=24), linked, D-alanine substituted + 24 Diphosphate  (cytosol)
   Genes: U7I_RS08175
   MetaNetX MNXR28773

58. Anteisopentadecanoyl-lipoteichoic acid synthesis n=24 unlinked D-alanine substituted
   Anteisopentadecanoyllipoteichoic acid (n=24), linked, unsubstituted + 24 D-alanine + 24 ATP → Anteisopentadecanoyllipoteichoic acid (n=24), linked, D-alanine substituted + 24 AMP + 24 H2O + 24 Diphosphate  (cytosol)
   Genes: U7I_RS08175
   MetaNetX MNXR80543

59. Isotetradecanoyl-lipoteichoic acid synthesis n=24 unlinked D-alanine substituted
   24 D-alanine + 24 ATP + Isotetradecanoyllipoteichoic acid (n=24), linked, unsubstituted → 24 AMP + 24 H2O + Isotetradecanoyllipoteichoic acid (n=24), linked, D-alanine substituted + 24 Diphosphate  (cytosol)
   Genes: U7I_RS08175
   MetaNetX MNXR28778

60. Isopentadecanoyl-lipoteichoic acid synthesis n=24 unlinked D-alanine substituted
   24 D-alanine + 24 ATP + Isopentadecanoyllipoteichoic acid (n=24), linked, unsubstituted → 24 AMP + 24 H2O + Isopentadecanoyllipoteichoic acid (n=24), linked, D-alanine substituted + 24 Diphosphate  (cytosol)
   Genes: U7I_RS08175
   MetaNetX MNXR28779

61. Isohexadecanoyl-lipoteichoic acid synthesis n=24 unlinked D-alanine substituted
   24 D-alanine + 24 ATP + Isohexadecanoyllipoteichoic acid (n=24), linked, unsubstituted → 24 AMP + 24 H2O + Isohexadecanoyllipoteichoic acid (n=24), linked, D-alanine substituted + 24 Diphosphate  (cytosol)
   Genes: U7I_RS08175
   MetaNetX MNXR28781

62. myristoyl-lipoteichoic acid synthesis (n=24), linked, N-acetylglucosamine substituted, EC 2.7.8.-
   Myristoyllipoteichoic acid (n=24), linked, unsubstituted + 24 UDP-N-acetyl-alpha-D-glucosamine(2-) ⇌ 24 H+ + Myristoyllipoteichoic acid (n=24), linked, N-acetyl-D-glucosamine + 24 UDP  (cytosol)
   Genes: U7I_RS07350
   MetaNetX MNXR67455

63. palmitoyl-lipoteichoic acid synthesis (n=24), linked, N-acetylglucosamine substituted, EC 2.7.8.-
   Palmitoyllipoteichoic acid (n=24), linked, unsubstituted + 24 UDP-N-acetyl-alpha-D-glucosamine(2-) ⇌ 24 H+ + Palmitoyllipoteichoic acid (n=24), linked, N-acetyl-D-glucosamine + 24 UDP  (cytosol)
   Genes: U7I_RS07350
   MetaNetX MNXR67454

64. anteisopentadecanoyl-lipoteichoic acid synthesis (n=24), linked, N-acetylglucosamine substituted, EC 2.7.8.-
   Anteisopentadecanoyllipoteichoic acid (n=24), linked, unsubstituted + 24 UDP-N-acetyl-alpha-D-glucosamine(2-) ⇌ Anteisopentadecanoyllipoteichoic acid (n=24), linked, N-acetyl-D-glucosamine + 24 H+ + 24 UDP  (cytosol)
   Genes: U7I_RS07350
   MetaNetX MNXR67461

65. isotetradecanoyl-lipoteichoic acid synthesis (n=24), linked, N-acetylglucosamine substituted, EC 2.7.8.-
   Isotetradecanoyllipoteichoic acid (n=24), linked, unsubstituted + 24 UDP-N-acetyl-alpha-D-glucosamine(2-) ⇌ 24 H+ + Isotetradecanoyllipoteichoic acid (n=24), linked, N-acetyl-D-glucosamine + 24 UDP  (cytosol)
   Genes: U7I_RS07350
   MetaNetX MNXR67459

66. isopentadecanoyl-lipoteichoic acid synthesis (n=24), linked, N-acetylglucosamine substituted, EC 2.7.8.-
   Isopentadecanoyllipoteichoic acid (n=24), linked, unsubstituted + 24 UDP-N-acetyl-alpha-D-glucosamine(2-) ⇌ 24 H+ + Isopentadecanoyllipoteichoic acid (n=24), linked, N-acetyl-D-glucosamine + 24 UDP  (cytosol)
   Genes: U7I_RS07350
   MetaNetX MNXR67460

67. isohexadecanoyl-lipoteichoic acid synthesis (n=24), linked, N-acetylglucosamine substituted, EC 2.7.8.-
   Isohexadecanoyllipoteichoic acid (n=24), linked, unsubstituted + 24 UDP-N-acetyl-alpha-D-glucosamine(2-) ⇌ 24 H+ + Isohexadecanoyllipoteichoic acid (n=24), linked, N-acetyl-D-glucosamine + 24 UDP  (cytosol)
   Genes: U7I_RS07350
   MetaNetX MNXR67462

68. UDP-N-acetylenolpyruvoylglucosamine reductase, EC 1.1.1.158
   H+ + NADPH + UDP-N-acetyl-3-O-(1-carboxyvinyl)-D-glucosamine → NADP+ + UDP-N-acetylmuramate  (cytosol)
   Genes: U7I_RS07305
   MetaNetX MNXR55988

69. UDP-N-acetylmuramoyl-L-alanine synthetase, EC 6.3.2.8
   L-alanine + ATP + UDP-N-acetylmuramate → ADP + H+ + phosphate + UDP-N-acetylmuramoyl-L-alanine  (cytosol)
   Genes: U7I_RS12150
   MetaNetX MNXR55986

70. UDP-N-acetylmuramoyl-L-alanyl-D-glutamate synthetase, EC 6.3.2.9
   ATP + D-Glutamate + UDP-N-acetylmuramoyl-L-alanine → ADP + H+ + phosphate + UDP-N-acetylmuramoyl-L-alanyl-D-glutamate  (cytosol)
   Genes: U7I_RS09400
   MetaNetX MNXR5205

71. UDP-N-acetylmuramoyl-L-alanyl-D-glutamyl-meso-2,6-diaminopimelate synthetase, EC 6.3.2.13
   meso-2,6-Diaminoheptanedioate + ATP + UDP-N-acetylmuramoyl-L-alanyl-D-glutamate → ADP + H+ + phosphate + UDP-N-acetylmuramoyl-L-alanyl-D-gamma-glutamyl-meso-2,6-diaminopimelate  (cytosol)
   MetaNetX MNXR5186

72. UDP-N-acetylmuramoyl-L-alanyl-D-glutamyl-meso-2,6-diaminopimeloyl-D-alanyl-D-alanine synthetase, EC 6.3.2.15
   D-Alanyl-D-alanine + ATP + UDP-N-acetylmuramoyl-L-alanyl-D-gamma-glutamyl-meso-2,6-diaminopimelate → ADP + H+ + phosphate + UDP-N-acetylmuramoyl-L-alanyl-D-glutamyl-meso-2,6-diaminopimeloyl-D-alanyl-D-alanine  (cytosol)
   MetaNetX MNXR5251

73. Undecaprenyl diphosphate synthase, EC 2.5.1.31
   Farnesyl diphosphate + 8 Isopentenyl diphosphate → 8 Diphosphate + Undecaprenyl diphosphate  (cytosol)
   Genes: U7I_RS09785
   MetaNetX MNXR55990

74. URFGTT, EC 2.1.1.-
   2-Octaprenyl-6-methoxy-1,4-benzoquinone + S-Adenosyl-L-methionine → 2-Octaprenyl-3-methyl-6-methoxy-1,4-benzoquinone + S-Adenosyl-L-homocysteine + H+  (cytosol)
   Genes: 1158482.3.1358_13.peg or 1158482.3.211_13.peg
   MetaNetX MNXR56039

Genes: U7I_RS07350, U7I_RS08160, U7I_RS08175, U7I_RS08170, U7I_RS08165, U7I_RS06815, 1158482.3.418_5_4.peg, U7I_RS10025, U7I_RS09625, U7I_RS10250, U7I_RS08575, U7I_RS09395, U7I_RS10710, U7I_RS12100, 1158482.3.2030_3.peg, 1158482.3.2357_3.peg, U7I_RS06445, U7I_RS17620, U7I_RS06450, U7I_RS12970, U7I_RS06800, U7I_RS12965, U7I_RS06805, U7I_RS04365, U7I_RS10565, U7I_RS09400, U7I_RS12150, U7I_RS07305, U7I_RS07035, U7I_RS09785, 1158482.3.1358_13.peg, 1158482.3.211_13.peg

Subsystem: Cell wall biosynthesis